One subsystem of KBase model GCF_000590925.1, a genome-scale metabolic model of Roseicyclus elongatus DSM 19469: 7 reactions and 5 genes.
The model file names no subsystems; reactions are grouped by the subsystem or pathway that their identifiers have in BiGG, VMH, KEGG or MetaCyc, so a group may be only a fragment of its pathway.

1. maltose glucohydrolase, EC 3.2.1.20
   H2O + Maltose → 2 D-Glucose  (cytosol)
   Genes: ROSELON_RS13045 and ROSELON_RS14320

2. Amylomaltase (maltotetraose), EC 2.4.1.25, 2.4.1.8, 3.2.1.20
   Maltose + Maltotetraose ⇌ D-Glucose + Maltopentaose  (cytosol)
   Genes: ROSELON_RS10330

3. Amylomaltase (maltopentaose), EC 2.4.1.25, 2.4.1.8, 3.2.1.20
   Maltose + Maltopentaose ⇌ D-Glucose + Maltohexaose  (cytosol)
   Genes: ROSELON_RS10330

4. Amylomaltase (maltotriose), EC 2.4.1.25, 2.4.1.8, 3.2.1.20
   Maltose + Amylotriose ⇌ D-Glucose + Maltotetraose  (cytosol)
   Genes: ROSELON_RS10330

5. alpha,alpha-Trehalose-6-phosphate phosphoglucohydrolase, EC 3.2.1.122, 3.2.1.93
   D-Glucose + D-glucose-6-phosphate → H2O + Trehalose 6-phosphate  (cytosol)

6. ATP:alpha-D-glucose-1-phosphate adenylyltransferase, EC 2.7.7.27
   ATP + Glucose-1-phosphate ⇌ PPi + ADPglucose  (cytosol)
   Genes: ROSELON_RS10315

7. Sucrose 6-phosphate fructohydrolase, EC 3.2.1.26
   H2O + 6-Phosphosucrose ⇌ D-glucose-6-phosphate + D-Fructose  (cytosol)
   Genes: ROSELON_RS14045

Subsystem: Starch and sucrose metabolism